Transport, Outer Membrane in an organism or community that the file does not name
Subsystem of SRR9275122.asm1 (Gibbons-Lab/2021_microbiome_course_data), a genome-scale metabolic model of an organism or community that the file does not name. It holds 51 reactions and 9 genes.
The model file names no subsystems; reactions are grouped by the subsystem or pathway that their identifiers have in BiGG, VMH, KEGG or MetaCyc, so a group may be only a fragment of its pathway.

1. 1,4-alpha-D-glucan transport via diffusion (extracellular to periplasm) irreversible, EC 2.4.1.161
   1,4-alpha-D-glucan [extracellular space] → 1,4-alpha-D-glucan [periplasm]

2. 2 5 diketo D gluconate transport via diffusion  extracellular to periplasm
   2,5-diketo-D-gluconate [extracellular space] ⇌ 2,5-diketo-D-gluconate [periplasm]

3. Ketogluconate transport via diffusion  extracellular to periplasm
   2-Dehydro-D-gluconate [extracellular space] ⇌ 2-Dehydro-D-gluconate [periplasm]

4. 3-methylbutanoic acid transport via diffusion (extracellular to periplasm)
   3-Methylbutanoic acid [extracellular space] ⇌ 3-Methylbutanoic acid [periplasm]
   Genes: k141_335_19

5. 4-hydroxybenzaldehyde transport via diffusion (extracellular to periplasm)
   4-Hydroxybenzaldehyde [extracellular space] ⇌ 4-Hydroxybenzaldehyde [periplasm]
   Genes: k141_335_19

6. 4-Hydroxybenzoate transport (extracellular)
   4-Hydroxybenzoate [extracellular space] ⇌ 4-Hydroxybenzoate [periplasm]
   Genes: k141_335_19

7. 4 Oxopentanoate transport via diffusion
   4 Oxopentanoate [extracellular space] ⇌ 4 Oxopentanoate [periplasm]

8. Ampicilin transport  extracellular
   Ampicillin [extracellular space] ⇌ Ampicillin [periplasm]

9. Arsenate transporter (extracellular to periplasm)
   Arsenate [extracellular space] ⇌ Arsenate [periplasm]
   Genes: k141_335_19

10. Benzoate transport via diffusion (extracellular to periplasm)
   Benzoate [extracellular space] ⇌ Benzoate [periplasm]
   Genes: k141_335_19

11. L Carnosine transport via diffusion  extracellular to periplasm
   L-Carnosine [extracellular space] ⇌ L-Carnosine [periplasm]

12. Chloramphenicol transport via TolC system
   Chloramphenicol [periplasm] + H+ [periplasm] → Chloramphenicol [extracellular space] + H+ [cytosol]
   Genes: k141_116_33 or (k141_370_22 and k141_548_42) or (k141_446_11 and k141_548_42) or (k141_446_11 and k141_548_41 and k141_548_42)

13. Co transport via diffusion (extracellular to periplasm)
   Carbon monoxide [extracellular space] ⇌ Carbon monoxide [periplasm]
   Genes: none (spontaneous)

14. Cromate transport via diffusion (extracellular to periplasm)
   Chromate [extracellular space] ⇌ Chromate [periplasm]
   Genes: k141_335_19

15. Doxorubicin transport via TolC system
   Doxorubicin [periplasm] + H+ [periplasm] → Doxorubicin [extracellular space] + H+ [cytosol]
   Genes: (k141_370_22 and k141_548_42) or (k141_446_11 and k141_548_42)

16. Ferric-dicitrate transport via ton system (extracellular)
   Fe(III)dicitrate [extracellular space] + H+ [periplasm] → Fe(III)dicitrate [periplasm] + H+ [cytosol]
   Genes: k141_60_2

17. Fe-enterobactin transport via ton system (extracellular)
   Fe-enterobactin [extracellular space] + H+ [periplasm] → Fe-enterobactin [periplasm] + H+ [cytosol]
   Genes: k141_60_9

18. Fusidic acid transport via TolC system
   Fusidic acid [periplasm] + H+ [periplasm] → Fusidic acid [extracellular space] + H+ [cytosol]
   Genes: (k141_370_22 and k141_548_42) or (k141_446_11 and k141_548_42)

19. Guanine transport via diffusion (extracellular to periplasm)
   Guanine [extracellular space] ⇌ Guanine [periplasm]
   Genes: k141_335_19

20. Bicarbonate transport via diffusion (extracellular to periplasm)
   Bicarbonate [extracellular space] ⇌ Bicarbonate [periplasm]

21. Heptanoate transport via diffusion  extracellular to periplasm
   Heptanoate [extracellular space] → Heptanoate [periplasm]

22. Isobutyrate transport via diffusion (extracellular to periplasm)
   Isobutyrate [extracellular space] ⇌ Isobutyrate [periplasm]
   Genes: k141_335_19

23. L-cysteate transport via ABC system  (extracellular to periplasm)
   L-Cysteate [extracellular space] ⇌ L-Cysteate [periplasm]
   Genes: k141_335_19

24. MaltoseMaltotriose transport via diffusion (extracellular to periplasm) irreversible
   Maltose [extracellular space] → Maltose [periplasm]

25. M xylene  outer membrane porin transport
   M-Xylene [extracellular space] ⇌ M-Xylene [periplasm]

26. Nitrogen exchange, diffusion (extra-organism to periplasm)
   Nitrogen [extracellular space] ⇌ Nitrogen [periplasm]
   Genes: k141_335_19

27. Oxalate:Formate antiporter (extracellular to periplasm)
   Oxalate [extracellular space] ⇌ Oxalate [periplasm]
   Genes: k141_335_19

28. 1  Phenyldecanoic acid transport via diffusion  extracellular to periplasm
   10 Phenyldecanoic acid [extracellular space] → 10 Phenyldecanoic acid [periplasm]

29. 7 Phenylheptanoic acid transport via diffusion  extracellular to periplasm
   7 Phenylheptanoic acid [extracellular space] → 7 Phenylheptanoic acid [periplasm]

30. 6 Phenylhexanoic transport via diffusion  extracellular to periplasm
   6 Phenylhexanoic acid [extracellular space] → 6 Phenylhexanoic acid [periplasm]

31. 9 Phenylnonanoic acid transport via diffusion  extracellular to periplasm
   9 Phenylnonanoic acid [extracellular space] → 9 Phenylnonanoic acid [periplasm]

32. 8 Phenyloctanoic acid transport via diffusion  extracellular to periplasm
   8 Phenyloctanoic acid [extracellular space] → 8 Phenyloctanoic acid [periplasm]

33. 5 Phenylvaleric acid transport via diffusion  extracellular to periplasm
   5 phenylvaleric acid [extracellular space] → 5 phenylvaleric acid [periplasm]

34. Propanol transport via diffusion (extracellular to periplasm)
   1-Propanol [extracellular space] ⇌ 1-Propanol [periplasm]
   Genes: k141_335_19

35. Pentanoate transport via diffusion (extracellular to periplasm)
   Pentanoate [extracellular space] ⇌ Pentanoate [periplasm]
   Genes: k141_335_19

36. P xylene  outer membrane porin transport
   P-methyltoluene [extracellular space] ⇌ P-methyltoluene [periplasm]

37. R 3 Hydroxyphenyl acid transport diffusion C100  extracellularperiplasm
   3 Hydroxy 10 phenyldecanoic acid [periplasm] ⇌ 3 Hydroxy 10 phenyldecanoic acid [extracellular space]

38. R 3 Hydroxyphenyl acid transport diffusion C50  extracellularperiplasm
   3 Hydroxy 5 phenylpentanoic acic [periplasm] ⇌ 3 Hydroxy 5 phenylpentanoic acic [extracellular space]

39. R 3 Hydroxyphenyl acid transport diffusion C60  extracellularperiplasm
   3 Hydroxy 6 phenylhexanoic acid [periplasm] ⇌ 3 Hydroxy 6 phenylhexanoic acid [extracellular space]

40. R 3 Hydroxyphenyl acid transport diffusion C70  extracellularperiplasm
   3 Hydroxy 7 phenylheptanoic acid [periplasm] ⇌ 3 Hydroxy 7 phenylheptanoic acid [extracellular space]

41. R 3 Hydroxyphenyl acid transport diffusion C80  extracellularperiplasm
   3 Hydroxy 8 phenyloctanoic acid [periplasm] ⇌ 3 Hydroxy 8 phenyloctanoic acid [extracellular space]

42. R 3 Hydroxyphenyl acid transport diffusion C90  extracellularperiplasm
   3 Hydroxy 9 phenylnonanoic acid [periplasm] ⇌ 3 Hydroxy 9 phenylnonanoic acid [extracellular space]

43. Salmochelin S4 Fe III transport via ton system extracellular
   H+ [periplasm] + Salmochelin-S4-Fe-III [extracellular space] → H+ [cytosol] + Salmochelin-S4-Fe-III [periplasm]
   Genes: k141_60_2

44. Siroheme ton dependend transport system  extracellular to periplasm
   H+ [periplasm] + Siroheme [extracellular space] → H+ [cytosol] + Siroheme [periplasm]
   Genes: k141_385_6

45. Trinitrotoluene transport via diffusion  extracellular to periplasm  irreversible
   2 4 6 Trinitrotoluene [extracellular space] → 2 4 6 Trinitrotoluene [periplasm]

46. Toluene  outer membrane porin transport
   Toluene [extracellular space] ⇌ Toluene [periplasm]
   Genes: k141_335_19

47. Tetracycline transport via TolC system
   H+ [periplasm] + Tetracycline [periplasm] → H+ [cytosol] + Tetracycline [extracellular space]
   Genes: k141_116_33 or (k141_370_22 and k141_548_42) or (k141_446_11 and k141_548_42) or (k141_446_11 and k141_548_41 and k141_548_42)

48. Novobiocin transport via diffusion (extracellular to periplasm)
   Novobiocin [extracellular space] ⇌ Novobiocin [periplasm]
   Genes: none (spontaneous)

49. Novobiocin transport via TolC system
   H+ [periplasm] + Novobiocin [periplasm] → H+ [cytosol] + Novobiocin [extracellular space]
   Genes: (k141_370_22 and k141_548_42) or (k141_446_11 and k141_548_42)

50. Protoheme transport irreversible out via diffusion (periplasm to extracellular)
   Protoheme [periplasm] → Protoheme [extracellular space]

51. Heme ton dependend transport system  extracellular to periplasm
   H+ [periplasm] + Protoheme [extracellular space] → H+ [cytosol] + Protoheme [periplasm]
   Genes: k141_385_6

Genes: k141_335_19, k141_116_33, k141_370_22, k141_548_42, k141_446_11, k141_548_41, k141_60_2, k141_60_9, k141_385_6